Path2Models BMID000000142792: Aminoacyl-tRNA biosynthesis
Organism: Chlamydia trachomatis L1/224
26 reactions and 42 genes.
The model assigns no subsystems; reactions are grouped by the KEGG pathway of their KEGG reaction, so a group may be only a fragment of its pathway. Arrows are two-way because the pipeline did not curate directions.

1. 10-Formyltetrahydrofolate:L-methionyl-tRNA N-formyltransferase (MNXR55425_i), EC 2.1.2.9
   (6S)-5,6,7,8-tetrahydrofolate + N-formylmethionyl-tRNA(fMet) <=> 10-formyltetrahydrofolate(2-) + Met-tRNA(Met)  (intracellular)
   Genes: L1224_00557

2. L-Methionine:tRNAMet ligase (AMP-forming) (MNXR48613_i), EC 6.1.1.10
   H(+) + diphosphate(3-) + AMP + Met-tRNA(Met) <=> ATP + L-methionine zwitterion + tRNA(Met)  (intracellular)
   Genes: L1224_00034 or MetaCyc_GJU4_33_MONOMER

3. L-Cysteine:tRNA(Cys) ligase (AMP-forming) (MNXR55176_i), EC 6.1.1.16
   H(+) + ATP + L-cysteine zwitterion + tRNA(Cys) <=> diphosphate(3-) + AMP + L-cysteinyl-tRNA(Cys)  (intracellular)
   Genes: L1224_00832 or MetaCyc_GJU4_831_MONOMER

4. L-glutamate:tRNA(Glu) ligase (AMP-forming) (MNXR48752_i), EC 6.1.1.17, 6.1.1.24
   ATP + L-glutamate + tRNA(Glu) <=> diphosphate(3-) + AMP + L-glutamyl-tRNA(Glu)  (intracellular)
   Genes: L1224_00465 or MetaCyc_GJU4_472_MONOMER

5. Glu-tRNA(Gln):L-glutamine amido-ligase(ADP-forming) (MNXR59559_i), EC 6.3.5.7
   H2O + ATP + L-glutamine zwitterion + L-glutamyl-tRNA(Glu) <=> 2 H(+) + ADP + L-glutamate + Gln-tRNA(Gln) + phosphate  (intracellular)
   Genes: L1224_00003 or L1224_00004 or L1224_00005 or MetaCyc_GJU4_3_MONOMER

6. L-Glutamine:tRNA(Gln) ligase (AMP-forming) (MNXR35885_i), EC 6.1.1.18
   H(+) + diphosphate(3-) + AMP + Gln-tRNA(Gln) <=> ATP + L-glutamine zwitterion + tRNA(Gln)  (intracellular)

7. Asp-tRNA(Asn):L-glutamine amido-ligase (ADP-forming) (MNXR36000_i), EC 6.3.5.6
   H2O + ATP + L-glutamine zwitterion + L-aspartyl-tRNA(Asn) <=> 2 H(+) + ADP + L-glutamate + Asn-tRNA(Asn) + phosphate  (intracellular)
   Genes: L1224_00003 or L1224_00004 or L1224_00005 or MetaCyc_GJU4_3_MONOMER

8. L-Asparagine:tRNA(Asn) ligase (AMP-forming) (MNXR48605_i), EC 6.1.1.22
   H(+) + diphosphate(3-) + AMP + Asn-tRNA(Asn) <=> L-asparagine zwitterion + ATP + tRNA(Asn)  (intracellular)

9. L-Aspartate:tRNAAsp ligase (AMP-forming) (MNXR48604_i), EC 6.1.1.-, 6.1.1.23
   ATP + L-aspartate(1-) + tRNA(Asn) <=> diphosphate(3-) + AMP + L-aspartyl-tRNA(Asn)  (intracellular)

10. L-Aspartate:tRNA(Asp) ligase (AMP-forming) (MNXR55086_i), EC 6.1.1.12, 6.1.1.23
   ATP + L-aspartate(1-) + tRNA(Asp) <=> diphosphate(3-) + AMP + L-aspartyl-tRNA(Asn)  (intracellular)
   Genes: L1224_00570 or MetaCyc_GJU4_573_MONOMER

11. L-Isoleucine:tRNA(Ile) ligase (AMP-forming) (MNXR48610_i), EC 6.1.1.5
   H(+) + diphosphate(3-) + AMP + L-isoleucyl-tRNA(Ile) <=> L-isoleucine zwitterion + ATP + tRNA(Ile)  (intracellular)
   Genes: L1224_00021

12. L-Histidine:tRNA(His) ligase (AMP-forming) (MNXR48609_i), EC 6.1.1.21
   H(+) + diphosphate(3-) + AMP + L-histidyl-tRNA(His) <=> L-histidine zwitterion + ATP + tRNA(His)  (intracellular)
   Genes: L1224_00571 or MetaCyc_GJU4_574_MONOMER

13. L-Phenylalanine:tRNA(Ala) ligase (AMP-forming) (MNXR48614_i), EC 6.1.1.20
   H(+) + diphosphate(3-) + AMP + L-phenylalanyl-tRNA(Phe) <=> ATP + tRNA(Phe) + L-phenylalanine  (intracellular)
   Genes: L1224_00498 or L1224_00890 or MetaCyc_GJU4_505_MONOMER or MetaCyc_GJU4_890_MONOMER

14. L-Arginine:tRNA(Arg) ligase (AMP-forming) (MNXR48603_i), EC 6.1.1.19
   2 H(+) + diphosphate(3-) + AMP + Arg-tRNA(Arg) <=> ATP + L-argininium(1+) + tRNA(Arg)  (intracellular)
   Genes: L1224_00474 or MetaCyc_GJU4_481_MONOMER

15. glycine:tRNA(Gly) ligase (AMP-forming) (MNXR48608_i), EC 6.1.1.14
   H(+) + diphosphate(3-) + AMP + glycyl-tRNA(Gly) <=> glycine + ATP + tRNA(Gly)  (intracellular)
   Genes: L1224_00845 or MetaCyc_GJU4_846_MONOMER

16. L-Serine:tRNA(Ser) ligase (AMP-forming) (MNXR48615_i), EC 6.1.1.11
   H(+) + diphosphate(3-) + AMP + L-seryl-tRNA(Ser) <=> ATP + L-serine + tRNA(Ser)  (intracellular)
   Genes: L1224_00770 or MetaCyc_GJU4_770_MONOMER

17. L-serine:tRNASec ligase (AMP-forming) (MNXR60695_i), EC 6.1.1.11
   H(+) + ATP + L-serine + tRNA(Sec) <=> diphosphate(3-) + AMP + L-seryl-tRNA(Sec)  (intracellular)
   Genes: L1224_00770 or MetaCyc_GJU4_770_MONOMER

18. L-Valine:tRNAVal ligase (AMP-forming) (MNXR50045_i), EC 6.1.1.9
   H(+) + diphosphate(3-) + AMP + L-valyl-tRNA(Val) <=> L-valine zwitterion + ATP + tRNA(Val)  (intracellular)
   Genes: L1224_00307 or MetaCyc_GJU4_316_MONOMER

19. L-Alanine:tRNA(Ala) ligase (AMP-forming) (MNXR39686_i), EC 6.1.1.7
   H(+) + diphosphate(3-) + AMP + Ala-tRNA(Ala) <=> ATP + L-alanine zwitterion + tRNA(Ala)  (intracellular)
   Genes: L1224_00794 or MetaCyc_GJU4_794_MONOMER

20. L-Lysine:tRNALys ligase (AMP-forming) (MNXR55679_i), EC 6.1.1.6
   H(+) + ATP + L-lysinium(1+) + MNXM95609 <=> diphosphate(3-) + AMP + L-lysyl-tRNA(Lys)  (intracellular)
   Genes: L1224_00831 or MetaCyc_GJU4_830_MONOMER

21. L-Leucine:tRNA(Leu) ligase (AMP-forming) (MNXR48611_i), EC 6.1.1.4
   H(+) + diphosphate(3-) + AMP + Leu-tRNA(Leu) <=> L-leucine zwitterion + ATP + tRNA(Leu)  (intracellular)
   Genes: L1224_00212 or MetaCyc_GJU4_220_MONOMER

22. L-Threonine:tRNA(Thr) ligase (AMP-forming) (MNXR48616_i), EC 6.1.1.3
   H(+) + diphosphate(3-) + AMP + L-threonyl-tRNA(Thr) <=> L-threonine zwitterion + ATP + tRNA(Thr)  (intracellular)
   Genes: L1224_00609 or MetaCyc_GJU4_612_MONOMER

23. L-Tryptophan -tRNA(Trp) ligase (AMP-forming) (MNXR48617_i), EC 6.1.1.2
   H(+) + diphosphate(3-) + AMP + L-tryptophyl-tRNA(Trp) <=> ATP + tRNA(Trp) + L-tryptophan zwitterion  (intracellular)
   Genes: L1224_00613 or MetaCyc_GJU4_616_MONOMER

24. L-Tyrosine:tRNA(Tyr) ligase (AMP-forming) (MNXR39679_i), EC 6.1.1.1
   H(+) + diphosphate(3-) + AMP + L-tyrosyl-tRNA(Tyr) <=> ATP + L-tyrosine zwitterion + tRNA(Tyr)  (intracellular)
   Genes: L1224_00065 or MetaCyc_GJU4_66_MONOMER

25. L-proline:tRNA(Pro) ligase (AMP-forming) (MNXR39691_i), EC 6.1.1.15
   H(+) + diphosphate(3-) + AMP + L-prolyl-tRNA(Pro) <=> L-proline + ATP + tRNA(Pro)  (intracellular)
   Genes: L1224_00408 or MetaCyc_GJU4_415_MONOMER

26. L-Glutamate:tRNA(Gln) ligase (AMP-forming) (MNXR59509_i), EC 6.1.1.24
   H(+) + ATP + tRNA(Gln) + L-glutamate <=> diphosphate(3-) + AMP + L-glutamyl-tRNA(Glu)  (intracellular)
   Genes: MetaCyc_GJU4_472_MONOMER

Genes: L1224_00557, L1224_00465, MetaCyc_GJU4_472_MONOMER, L1224_00021, L1224_00571, MetaCyc_GJU4_574_MONOMER, L1224_00498, L1224_00890, MetaCyc_GJU4_505_MONOMER, MetaCyc_GJU4_890_MONOMER, L1224_00474, MetaCyc_GJU4_481_MONOMER, L1224_00832, MetaCyc_GJU4_831_MONOMER, L1224_00845, MetaCyc_GJU4_846_MONOMER, L1224_00570, MetaCyc_GJU4_573_MONOMER, L1224_00770, MetaCyc_GJU4_770_MONOMER, L1224_00034, MetaCyc_GJU4_33_MONOMER, L1224_00307, MetaCyc_GJU4_316_MONOMER, L1224_00794, MetaCyc_GJU4_794_MONOMER, L1224_00831, MetaCyc_GJU4_830_MONOMER, L1224_00212, MetaCyc_GJU4_220_MONOMER, L1224_00609, MetaCyc_GJU4_612_MONOMER, L1224_00613, MetaCyc_GJU4_616_MONOMER, L1224_00065, MetaCyc_GJU4_66_MONOMER, L1224_00408, MetaCyc_GJU4_415_MONOMER, L1224_00003, L1224_00004, L1224_00005, MetaCyc_GJU4_3_MONOMER